One subsystem of tarmodel2 (hongzhonglu/AlphaGEM), a genome-scale metabolic model of an organism or community that the file does not name: 6 reactions and 3 genes.

reaction | equation | compartment | EC | gene rule | PMID
Putative lipoate-protein ligase A (EC 6.3.1.20) (Altered inheritance rate of mitochondria protein 22) | ATP + H+ + (R)-Lipoate -> diphosphate + Lipoyl-AMP | cytosol | 6.3.1.20 | A0A1D8PQ09 | -
[lipoyl-carrier protein]-L-lysine:lipoate ligase (AMP-forming) | ATP + (R)-Lipoate + Apoprotein -> AMP + diphosphate + Protein N6-(lipoyl)lysine | cytosol | 6.3.1.20 | A0A1D8PQ09 | -
octanoyl-[acp]:protein N6-octanoyltransferase | octanoyl-ACP + Apoprotein <-> ACP1 + Protein N6-(octanoyl)lysine | mitochondrion | 2.3.1.181 | Q5AI42 | -
lipoyl-[acp]:protein N6-lipoyltransferase | Apoprotein + Lipoyl-[acp] <-> ACP1 + Protein N6-(lipoyl)lysine | mitochondrion | 2.3.1.181 | Q5AI42 | -
protein N6-(octanoyl)lysine:sulfur sulfurtransferase | 2 S-adenosyl-L-methionine + Protein N6-(octanoyl)lysine + 2 Sulfur donor <-> 2 L-methionine + Protein N6-(lipoyl)lysine + 2 5'-Deoxyadenosine | mitochondrion | 2.8.1.8 | P0CH67 | -
octanoyl-[acp]:sulfur sulfurtransferase | octanoyl-ACP + 2 S-adenosyl-L-methionine + 2 Sulfur donor <-> 2 L-methionine + Lipoyl-[acp] + 2 5'-Deoxyadenosine | mitochondrion | 2.8.1.8 | P0CH67 | -

Subsystem: Lipoic acid metabolism